A KEGG organism pathway
Organism: Chlamydia psittaci 01DC11 (Prokaryotes > Bacteria > Chlamydiota > Chlamydia)
Projected from a reference pathway through KEGG orthologs, so not all of it need apply to this organism.

Reaction sequence 1
1. L-Glutamate <=> L-Glutamyl-tRNA(Glu). tRNA(Glu) + L-Glutamate + ATP <=> L-Glutamyl-tRNA(Glu) + Diphosphate + AMP (R05578, EC 6.1.1.17). Catalysed by glutamyl-tRNA synthetase: gltX (CPS0A_0212).
2. L-Glutamyl-tRNA(Glu) <=> (S)-4-Amino-5-oxopentanoate. L-Glutamyl-tRNA(Glu) + NADPH + H+ <=> (S)-4-Amino-5-oxopentanoate + tRNA(Glu) + NADP+ (R04109, EC 1.2.1.70). Catalysed by glutamyl-tRNA reductase: CPS0A_0034.
3. (S)-4-Amino-5-oxopentanoate <=> 5-Aminolevulinate. 5-Aminolevulinate <=> (S)-4-Amino-5-oxopentanoate (R02272, EC 5.4.3.8). Catalysed by glutamate-1-semialdehyde 2,1-aminomutase: CPS0A_0690.
4. 5-Aminolevulinate <=> Porphobilinogen. 2 5-Aminolevulinate <=> Porphobilinogen + 2 H2O (R00036, EC 4.2.1.24). Catalysed by porphobilinogen synthase: hemB (CPS0A_0001).
5. Porphobilinogen <=> Hydroxymethylbilane. 4 Porphobilinogen + H2O <=> Hydroxymethylbilane + 4 Ammonia (R00084, EC 2.5.1.61). Catalysed by hydroxymethylbilane synthase: CPS0A_0375.
6. Hydroxymethylbilane <=> Uroporphyrinogen III. Hydroxymethylbilane <=> Uroporphyrinogen III + H2O (R03165, EC 4.2.1.75). Catalysed by uroporphyrinogen-III synthase: CPS0A_0255.
7. Uroporphyrinogen III <=> Coproporphyrinogen III. Uroporphyrinogen III <=> Coproporphyrinogen III + 4 CO2 (R03197, EC 4.1.1.37). Catalysed by uroporphyrinogen decarboxylase: CPS0A_0947.
8. Coproporphyrinogen III <=> Protoporphyrinogen IX. Coproporphyrinogen III + 2 S-Adenosyl-L-methionine <=> Protoporphyrinogen IX + 2 CO2 + 2 L-Methionine + 2 5'-Deoxyadenosine (R06895, EC 1.3.98.3). Catalysed by oxygen-independent coproporphyrinogen III oxidase: hemN (CPS0A_0948).
9. Protoporphyrinogen IX <=> Protoporphyrin. Protoporphyrinogen IX + 3 Oxygen <=> Protoporphyrin + 3 Hydrogen peroxide (R03222, EC 1.3.3.4). Catalysed by protoporphyrinogen/coproporphyrinogen III oxidase: hemG (CPS0A_0949).
10. Protoporphyrin <=> Heme. Protoporphyrin + Fe2+ <=> Heme + 2 H+ (R00310, EC 4.98.1.1). Catalysed by protoporphyrin/coproporphyrin ferrochelatase: hemH (CPS0A_0158).

Reaction sequence 2
1. Phosphoenolpyruvate + D-Erythrose 4-phosphate <=> 2-Dehydro-3-deoxy-D-arabino-heptonate 7-phosphate. Phosphoenolpyruvate + D-Erythrose 4-phosphate + H2O <=> 2-Dehydro-3-deoxy-D-arabino-heptonate 7-phosphate + Orthophosphate (R01826, EC 2.5.1.54). Catalysed by 3-deoxy-7-phosphoheptulonate synthase: aroF (CPS0A_0292).
2. 2-Dehydro-3-deoxy-D-arabino-heptonate 7-phosphate <=> 3-Dehydroquinate. 2-Dehydro-3-deoxy-D-arabino-heptonate 7-phosphate <=> 3-Dehydroquinate + Orthophosphate (R03083, EC 4.2.3.4). Catalysed by 3-dehydroquinate synthase: aroB (CPS0A_0788).
3. 3-Dehydroquinate <=> 3-Dehydroshikimate. 3-Dehydroquinate <=> 3-Dehydroshikimate + H2O (R03084, EC 4.2.1.10). Catalysed by 3-dehydroquinate dehydratase / shikimate dehydrogenase: aroE (CPS0A_0789).
4. 3-Dehydroshikimate <=> Shikimate. Shikimate + NADP+ <=> 3-Dehydroshikimate + NADPH + H+ (R02413, EC 1.1.1.25). Catalysed by 3-dehydroquinate dehydratase / shikimate dehydrogenase: aroE.
5. Shikimate <=> Shikimate 3-phosphate. ATP + Shikimate <=> ADP + Shikimate 3-phosphate (R02412, EC 2.7.1.71). Catalysed by shikimate kinase: CPS0A_0786.
6. Shikimate 3-phosphate <=> 5-O-(1-Carboxyvinyl)-3-phosphoshikimate. Phosphoenolpyruvate + Shikimate 3-phosphate <=> Orthophosphate + 5-O-(1-Carboxyvinyl)-3-phosphoshikimate (R03460, EC 2.5.1.19). Catalysed by 3-phosphoshikimate 1-carboxyvinyltransferase: aroA (CPS0A_0785).
7. 5-O-(1-Carboxyvinyl)-3-phosphoshikimate <=> Chorismate. 5-O-(1-Carboxyvinyl)-3-phosphoshikimate <=> Chorismate + Orthophosphate (R01714, EC 4.2.3.5). Catalysed by chorismate synthase: aroC (CPS0A_0787).

Reaction sequence 3 (genes listed for only part of it)
1. GTP <=> 2,5-Diamino-6-(5-phospho-D-ribosylamino)pyrimidin-4(3H)-one. GTP + 4 H2O <=> Formate + 2,5-Diamino-6-(5-phospho-D-ribosylamino)pyrimidin-4(3H)-one + 2 Orthophosphate (R00425, EC 3.5.4.25). Catalysed by 3,4-dihydroxy 2-butanone 4-phosphate synthase / GTP cyclohydrolase II: ribB (CPS0A_0971).
2. 2,5-Diamino-6-(5-phospho-D-ribosylamino)pyrimidin-4(3H)-one <=> 5-Amino-6-(5'-phosphoribosylamino)uracil. 2,5-Diamino-6-(5-phospho-D-ribosylamino)pyrimidin-4(3H)-one + H2O <=> 5-Amino-6-(5'-phosphoribosylamino)uracil + Ammonia (R03459, EC 3.5.4.26). Catalysed by diaminohydroxyphosphoribosylaminopyrimidine deaminase / 5-amino-6-(5-phosphoribosylamino)uracil reductase: ribD (CPS0A_0972).
3. 5-Amino-6-(5'-phosphoribosylamino)uracil <=> 5-Amino-6-(5'-phospho-D-ribitylamino)uracil. 5-Amino-6-(5'-phospho-D-ribitylamino)uracil + NADP+ <=> 5-Amino-6-(5'-phosphoribosylamino)uracil + NADPH + H+ (R03458, EC 1.1.1.193). Catalysed by diaminohydroxyphosphoribosylaminopyrimidine deaminase / 5-amino-6-(5-phosphoribosylamino)uracil reductase: ribD.
4. 5-Amino-6-(5'-phospho-D-ribitylamino)uracil <=> 5-Amino-6-(1-D-ribitylamino)uracil. Reaction R07280. No gene is listed for this step.
5. New starting compound: D-Ribulose 5-phosphate <=> L-3,4-Dihydroxybutan-2-one 4-phosphate. D-Ribulose 5-phosphate <=> L-3,4-Dihydroxybutan-2-one 4-phosphate + Formate (R07281, EC 4.1.99.12). Catalysed by 3,4-dihydroxy 2-butanone 4-phosphate synthase / GTP cyclohydrolase II: ribB.
6. 5-Amino-6-(1-D-ribitylamino)uracil + L-3,4-Dihydroxybutan-2-one 4-phosphate <=> 6,7-Dimethyl-8-(D-ribityl)lumazine. 5-Amino-6-(1-D-ribitylamino)uracil + L-3,4-Dihydroxybutan-2-one 4-phosphate <=> 6,7-Dimethyl-8-(D-ribityl)lumazine + 2 H2O + Orthophosphate (R04457, EC 2.5.1.78). Catalysed by 6,7-dimethyl-8-ribityllumazine synthase: ribH (CPS0A_0970).
7. 6,7-Dimethyl-8-(D-ribityl)lumazine <=> Riboflavin. 2 6,7-Dimethyl-8-(D-ribityl)lumazine <=> Riboflavin + 5-Amino-6-(1-D-ribitylamino)uracil (R00066, EC 2.5.1.9). Catalysed by riboflavin synthase: ribE (CPS0A_0245).
8. Riboflavin <=> FMN. ATP + Riboflavin <=> ADP + FMN (R00549, EC 2.7.1.26). Catalysed by riboflavin kinase / FMN adenylyltransferase: ribF (CPS0A_0508).
9. FMN <=> FAD. ATP + FMN <=> Diphosphate + FAD (R00161, EC 2.7.7.2). Catalysed by riboflavin kinase / FMN adenylyltransferase: ribF.

Reaction sequence 4 (genes listed for only part of it)
1. D-Glyceraldehyde 3-phosphate + Pyruvate <=> 1-Deoxy-D-xylulose 5-phosphate. Pyruvate + D-Glyceraldehyde 3-phosphate <=> 1-Deoxy-D-xylulose 5-phosphate + CO2 (R05636, EC 2.2.1.7). Catalysed by 1-deoxy-D-xylulose-5-phosphate synthase: dxs (CPS0A_0342).
2. 1-Deoxy-D-xylulose 5-phosphate <=> 2-C-Methyl-D-erythritol 4-phosphate. 2-C-Methyl-D-erythritol 4-phosphate + NADP+ <=> 1-Deoxy-D-xylulose 5-phosphate + NADPH + H+ (R05688, EC 1.1.1.267). Catalysed by 1-deoxy-D-xylulose-5-phosphate reductoisomerase: dxr (CPS0A_0487).
3. 2-C-Methyl-D-erythritol 4-phosphate <=> 4-(Cytidine 5'-diphospho)-2-C-methyl-D-erythritol. 2-C-Methyl-D-erythritol 4-phosphate + CTP <=> 4-(Cytidine 5'-diphospho)-2-C-methyl-D-erythritol + Diphosphate (R05633, EC 2.7.7.60). Catalysed by 2-C-methyl-D-erythritol 4-phosphate cytidylyltransferase: ispD (CPS0A_0190).
4. 4-(Cytidine 5'-diphospho)-2-C-methyl-D-erythritol <=> 2-Phospho-4-(cytidine 5'-diphospho)-2-C-methyl-D-erythritol. 4-(Cytidine 5'-diphospho)-2-C-methyl-D-erythritol + ATP <=> 2-Phospho-4-(cytidine 5'-diphospho)-2-C-methyl-D-erythritol + ADP (R05634, EC 2.7.1.148). Catalysed by 4-diphosphocytidyl-2-C-methyl-D-erythritol kinase: ispE (CPS0A_0884).
5. 2-Phospho-4-(cytidine 5'-diphospho)-2-C-methyl-D-erythritol <=> 2-C-Methyl-D-erythritol 2,4-cyclodiphosphate. 2-Phospho-4-(cytidine 5'-diphospho)-2-C-methyl-D-erythritol <=> 2-C-Methyl-D-erythritol 2,4-cyclodiphosphate + CMP (R05637, EC 4.6.1.12). Catalysed by 2-C-methyl-D-erythritol 2,4-cyclodiphosphate synthase: ispF (CPS0A_0226).
6. 2-C-Methyl-D-erythritol 2,4-cyclodiphosphate <=> 1-Hydroxy-2-methyl-2-butenyl 4-diphosphate. 2-C-Methyl-D-erythritol 2,4-cyclodiphosphate + 2 Reduced ferredoxin <=> 1-Hydroxy-2-methyl-2-butenyl 4-diphosphate + H2O + 2 Oxidized ferredoxin (R08689, EC 1.17.7.1). Catalysed by (E)-4-hydroxy-3-methylbut-2-enyl-diphosphate synthase: ispG (CPS0A_0465). Alternatively: 1-Hydroxy-2-methyl-2-butenyl 4-diphosphate + H2O + Oxidized flavodoxin <=> 2-C-Methyl-D-erythritol 2,4-cyclodiphosphate + Reduced flavodoxin (R10859, EC 1.17.7.3). Catalysed by (E)-4-hydroxy-3-methylbut-2-enyl-diphosphate synthase: ispG.
7. 1-Hydroxy-2-methyl-2-butenyl 4-diphosphate <=> Isopentenyl diphosphate. 1-Hydroxy-2-methyl-2-butenyl 4-diphosphate + 2 Reduced ferredoxin + 2 H+ <=> Isopentenyl diphosphate + 2 Oxidized ferredoxin + H2O (R05884, EC 1.17.7.4). Catalysed by 4-hydroxy-3-methylbut-2-en-1-yl diphosphate reductase: ispH (CPS0A_0808).
8. Isopentenyl diphosphate <=> Dimethylallyl diphosphate. Reaction R01123. No gene is listed for this step.

Reaction sequence 5 (genes listed for only part of it)
1. L-Aspartate <=> 4-Phospho-L-aspartate. ATP + L-Aspartate <=> ADP + 4-Phospho-L-aspartate (R00480, EC 2.7.2.4). Catalysed by aspartate kinase: CPS0A_0773.
2. 4-Phospho-L-aspartate <=> L-Aspartate 4-semialdehyde. L-Aspartate 4-semialdehyde + Orthophosphate + NADP+ <=> 4-Phospho-L-aspartate + NADPH + H+ (R02291, EC 1.2.1.11). Catalysed by aspartate-semialdehyde dehydrogenase: asd (CPS0A_0774).
3. L-Aspartate 4-semialdehyde <=> (2S,4S)-4-Hydroxy-2,3,4,5-tetrahydrodipicolinate. L-Aspartate 4-semialdehyde + Pyruvate <=> (2S,4S)-4-Hydroxy-2,3,4,5-tetrahydrodipicolinate + H2O (R10147, EC 4.3.3.7). Catalysed by 4-hydroxy-tetrahydrodipicolinate synthase: dapA (CPS0A_0772).
4. (2S,4S)-4-Hydroxy-2,3,4,5-tetrahydrodipicolinate <=> 2,3,4,5-Tetrahydrodipicolinate. 2,3,4,5-Tetrahydrodipicolinate + NAD+ + H2O <=> (2S,4S)-4-Hydroxy-2,3,4,5-tetrahydrodipicolinate + NADH + H+ (R04198, EC 1.17.1.8). Catalysed by 4-hydroxy-tetrahydrodipicolinate reductase: CPS0A_0775. Alternatively: 2,3,4,5-Tetrahydrodipicolinate + NADP+ + H2O <=> (2S,4S)-4-Hydroxy-2,3,4,5-tetrahydrodipicolinate + NADPH + H+ (R04199, EC 1.17.1.8). Catalysed by 4-hydroxy-tetrahydrodipicolinate reductase: CPS0A_0775.
5. 2,3,4,5-Tetrahydrodipicolinate <=> LL-2,6-Diaminoheptanedioate. LL-2,6-Diaminoheptanedioate + 2-Oxoglutarate <=> 2,3,4,5-Tetrahydrodipicolinate + L-Glutamate + H2O (R07613, EC 2.6.1.83). Catalysed by LL-diaminopimelate aminotransferase: CPS0A_0281.
6. LL-2,6-Diaminoheptanedioate <=> meso-2,6-Diaminoheptanedioate (R02735, EC 5.1.1.7). Catalysed by diaminopimelate epimerase: dapF (CPS0A_0258).
7. meso-2,6-Diaminoheptanedioate <=> L-Lysine. Reaction R00451. No gene is listed for this step.

Reaction sequence 6 (genes listed for only part of it)
1. D-Glucose 1-phosphate <=> ADP-glucose. ATP + D-Glucose 1-phosphate <=> Diphosphate + ADP-glucose (R00948, EC 2.7.7.27). Catalysed by glucose-1-phosphate adenylyltransferase: glgC (CPS0A_0154).
2. ADP-glucose <=> Amylose. ADP-glucose + Amylose <=> ADP + Amylose (R02421, EC 2.4.1.21). Catalysed by starch synthase: glgA (CPS0A_0891).
3. Amylose <=> Starch (R02110, EC 2.4.1.18). Catalysed by 1,4-alpha-glucan branching enzyme: glgB (CPS0A_0300).
4. Starch <=> Maltodextrin. Starch + n H2O <=> (n+1) Maltodextrin (R11261, EC 3.2.1.68). Catalysed by isoamylase: CPS0A_0449.
5. Maltodextrin <=> 1-alpha-D-[(1->4)-alpha-D-Glucosyl](n-1)-alpha-D-glucopyranoside. Reaction R01824. No gene is listed for this step.
6. 1-alpha-D-[(1->4)-alpha-D-Glucosyl](n-1)-alpha-D-glucopyranoside <=> alpha,alpha-Trehalose. Reaction R11256. No gene is listed for this step.

Reaction sequence 7
1. Dimethylallyl diphosphate + Isopentenyl diphosphate <=> Geranyl diphosphate. Dimethylallyl diphosphate + Isopentenyl diphosphate <=> Diphosphate + Geranyl diphosphate (R01658, EC 2.5.1.1). Catalysed by geranylgeranyl diphosphate synthase, type II: CPS0A_1092.
2. Geranyl diphosphate + Isopentenyl diphosphate <=> trans,trans-Farnesyl diphosphate. Geranyl diphosphate + Isopentenyl diphosphate <=> Diphosphate + trans,trans-Farnesyl diphosphate (R02003, EC 2.5.1.10). Catalysed by geranylgeranyl diphosphate synthase, type II: CPS0A_1092.
3. trans,trans-Farnesyl diphosphate + Isopentenyl diphosphate <=> Geranylgeranyl diphosphate. trans,trans-Farnesyl diphosphate + Isopentenyl diphosphate <=> Diphosphate + Geranylgeranyl diphosphate (R02061, EC 2.5.1.29). Catalysed by geranylgeranyl diphosphate synthase, type II: CPS0A_1092.

Further reactions
  trans-Anhydromevalonate 5-phosphate <=> Isopentenyl phosphate. trans-Anhydromevalonate 5-phosphate <=> Isopentenyl phosphate + CO2 (R12895, EC 4.1.1.126). Catalysed by flavin prenyltransferase: CPS0A_0566.
  Glycine <=> L-Serine. 5,10-Methylenetetrahydrofolate + Glycine + H2O <=> Tetrahydrofolate + L-Serine (R00945, EC 2.1.2.1). Catalysed by glycine hydroxymethyltransferase: CPS0A_0256.
  Glycine <=> Ammonia. Glycine + Tetrahydrofolate + NAD+ <=> 5,10-Methylenetetrahydrofolate + Ammonia + CO2 + NADH + H+ (R01221, EC 1.4.1.27). Catalysed by dihydrolipoyl dehydrogenase: lpdA (CPS0A_1012); glycine cleavage system H protein: CPS0A_0395.
  Demethylmenaquinol <=> Menaquinol. Demethylmenaquinol + S-Adenosyl-L-methionine <=> Menaquinol + S-Adenosyl-L-homocysteine (R09736, EC 2.1.1.163). Catalysed by demethylmenaquinone methyltransferase / 2-methoxy-6-polyprenyl-1,4-benzoquinol methylase: CPS0A_0260.
  4-Hydroxybenzoate + all-trans-Polyprenyl diphosphate <=> 4-Hydroxy-3-polyprenylbenzoate. all-trans-Polyprenyl diphosphate + 4-Hydroxybenzoate <=> 4-Hydroxy-3-polyprenylbenzoate + Diphosphate (R05000, EC 2.5.1.39). Catalysed by 4-hydroxybenzoate polyprenyltransferase: CPS0A_0565.
  4-Hydroxy-3-polyprenylbenzoate <=> 2-Polyprenylphenol. 2-Polyprenylphenol + CO2 <=> 4-Hydroxy-3-polyprenylbenzoate (R04985, EC 4.1.1.98). Catalysed by flavin prenyltransferase: CPS0A_0566.
  2-Methoxy-6-all-trans-polyprenyl-1,4-benzoquinol <=> 5-Methoxy-2-methyl-3-(all-trans-polyprenyl)benzene-1,4-diol. S-Adenosyl-L-methionine + 2-Methoxy-6-all-trans-polyprenyl-1,4-benzoquinol <=> S-Adenosyl-L-homocysteine + 5-Methoxy-2-methyl-3-(all-trans-polyprenyl)benzene-1,4-diol (R09737, EC 2.1.1.201). Catalysed by demethylmenaquinone methyltransferase / 2-methoxy-6-polyprenyl-1,4-benzoquinol methylase: CPS0A_0260.
  D-Mannose 6-phosphate <=> D-Mannose 1-phosphate (R01818, EC 5.4.2.8). Catalysed by phosphomannomutase: CPS0A_0379.
  Anthraniloyl-CoA <=> 2-Methylquinolin-4-ol. Anthraniloyl-CoA + 2 Malonyl-CoA <=> 2-Methylquinolin-4-ol + 3 CO2 + 3 CoA (R12049, EC 2.3.1.-). Catalysed by acyl carrier protein: acpP (CPS0A_0535).
  (S)-Malate <=> Oxaloacetate. (S)-Malate + NAD+ <=> Oxaloacetate + NADH + H+ (R00342, EC 1.1.1.37). Catalysed by malate dehydrogenase: CPS0A_0797.
  Phenylpyruvate <=> L-Phenylalanine. L-Phenylalanine + 2-Oxoglutarate <=> Phenylpyruvate + L-Glutamate (R00694, EC 2.6.1.1). Catalysed by aspartate aminotransferase: CPS0A_0006.
  trans,trans-Farnesyl diphosphate <=> di-trans,poly-cis-Undecaprenyl diphosphate. trans,trans-Farnesyl diphosphate + 8 Isopentenyl diphosphate <=> di-trans,poly-cis-Undecaprenyl diphosphate + 8 Diphosphate (R06447, EC 2.5.1.31). Catalysed by undecaprenyl diphosphate synthase: uppS (CPS0A_0204).
  Acyl-carrier protein + Malonyl-CoA <=> Malonyl-[acyl-carrier protein]. Malonyl-CoA + Acyl-carrier protein <=> CoA + Malonyl-[acyl-carrier protein] (R01626, EC 2.3.1.39). Catalysed by [acyl-carrier-protein] S-malonyltransferase: fabD (CPS0A_0533).
  Acetyl-CoA <=> Malonyl-CoA. ATP + Acetyl-CoA + HCO3- <=> ADP + Orthophosphate + Malonyl-CoA (R00742, EC 6.4.1.2). Catalysed by acetyl-CoA carboxylase, biotin carboxylase subunit: accC (CPS0A_0606); acetyl-CoA carboxylase carboxyl transferase subunit alpha: accA (CPS0A_0418); acetyl-CoA carboxylase carboxyl transferase subunit beta: accD (CPS0A_0381); acetyl-CoA carboxylase biotin carboxyl carrier protein: accB (CPS0A_0605).
  Malonyl-CoA <=> Dodecanoyl-[acyl-carrier protein]. Malonyl-CoA + Acetyl-CoA <=> Dodecanoyl-[acyl-carrier protein] (R11671). Catalysed by 3-oxoacyl-[acyl-carrier protein] reductase: fabG (CPS0A_0534), CPS0A_0779; enoyl-[acyl-carrier protein] reductase I: CPS0A_0426; [acyl-carrier-protein] S-malonyltransferase: fabD.
  L-Aspartate <=> Oxaloacetate. L-Aspartate + 2-Oxoglutarate <=> Oxaloacetate + L-Glutamate (R00355, EC 2.6.1.1). Catalysed by aspartate aminotransferase: CPS0A_0006.
  Pyruvate <=> Phosphoenolpyruvate. ATP + Pyruvate <=> ADP + Phosphoenolpyruvate (R00200, EC 2.7.1.40). Catalysed by pyruvate kinase: pyk (CPS0A_0736).
  Pyruvate <=> Acetyl-CoA. Pyruvate + CoA + NAD+ <=> Acetyl-CoA + CO2 + NADH + H+ (R00209, EC 1.2.1.104). Catalysed by pyruvate dehydrogenase E1 component subunit alpha: pdhA (CPS0A_0525); pyruvate dehydrogenase E1 component subunit beta: CPS0A_0524; dihydrolipoyl dehydrogenase: lpdA; pyruvate dehydrogenase E2 component (dihydrolipoyllysine-residue acetyltransferase): CPS0A_0523.
  Oxaloacetate <=> Phosphoenolpyruvate. GTP + Oxaloacetate <=> GDP + Phosphoenolpyruvate + CO2 (R00431, EC 4.1.1.32). Catalysed by phosphoenolpyruvate carboxykinase (GTP): CPS0A_0993.
  Oxaloacetate <=> Phosphoenolpyruvate. ITP + Oxaloacetate <=> IDP + Phosphoenolpyruvate + CO2 (R00726, EC 4.1.1.32). Catalysed by phosphoenolpyruvate carboxykinase (GTP): CPS0A_0993.
  4-Coumarate <=> 4-Hydroxystyrene. 4-Coumarate <=> 4-Hydroxystyrene + CO2 (R02952, EC 4.1.1.102). Catalysed by flavin prenyltransferase: CPS0A_0566.
  L-Tyrosine <=> 3-(4-Hydroxyphenyl)pyruvate. L-Tyrosine + 2-Oxoglutarate <=> 3-(4-Hydroxyphenyl)pyruvate + L-Glutamate (R00734, EC 2.6.1.1). Catalysed by aspartate aminotransferase: CPS0A_0006.
  Dimethylallyl diphosphate <=> tRNA containing 6-isopentenyladenosine. Dimethylallyl diphosphate + tRNA adenine <=> Diphosphate + tRNA containing 6-isopentenyladenosine (R01122, EC 2.5.1.75). Catalysed by tRNA dimethylallyltransferase: miaA (CPS0A_0924).
  Dimethylallyl diphosphate <=> 1-Hydroxy-2-methyl-2-butenyl 4-diphosphate. Dimethylallyl diphosphate + 2 Oxidized ferredoxin + H2O <=> 1-Hydroxy-2-methyl-2-butenyl 4-diphosphate + 2 Reduced ferredoxin + 2 H+ (R08210, EC 1.17.7.4). Catalysed by 4-hydroxy-3-methylbut-2-en-1-yl diphosphate reductase: ispH.
  3-[(1-Carboxyvinyl)oxy]benzoate <=> 6-Amino-6-deoxyfutalosine. S-Adenosyl-L-methionine + 3-[(1-Carboxyvinyl)oxy]benzoate + H2O <=> 6-Amino-6-deoxyfutalosine + L-Methionine + HCO3- (R10667, EC 2.5.1.120). Catalysed by aminodeoxyfutalosine synthase: CPS0A_0262.
  Dehypoxanthine futalosine <=> Cyclic dehypoxanthine futalosine. Dehypoxanthine futalosine + S-Adenosyl-L-methionine <=> Cyclic dehypoxanthine futalosine + 5'-Deoxyadenosine + L-Methionine (R08588, EC 1.21.98.1). Catalysed by cyclic dehypoxanthinyl futalosine synthase: CPS0A_0923.
  L-Valine <=> 3-Methyl-2-oxobutanoic acid. L-Valine + H2O + NAD+ <=> 3-Methyl-2-oxobutanoic acid + Ammonia + NADH + H+ (R01434, EC 1.4.1.9). Catalysed by leucine dehydrogenase: CPS0A_0916.
  L-Isoleucine <=> (S)-3-Methyl-2-oxopentanoic acid. L-Isoleucine + NAD+ + H2O <=> (S)-3-Methyl-2-oxopentanoic acid + Ammonia + NADH + H+ (R02196, EC 1.4.1.9). Catalysed by leucine dehydrogenase: CPS0A_0916.
  2-Oxoglutarate <=> Succinyl-CoA. 2-Oxoglutarate + CoA + NAD+ <=> Succinyl-CoA + CO2 + NADH + H+ (R08549, EC 1.2.1.105). Catalysed by 2-oxoglutarate dehydrogenase E1 component: sucA (CPS0A_0462); dihydrolipoyl dehydrogenase: lpdA; 2-oxoglutarate dehydrogenase E2 component (dihydrolipoamide succinyltransferase): CPS0A_0250, sucB (CPS0A_0463).
  Uroporphyrinogen I <=> Coproporphyrinogen I. Uroporphyrinogen I <=> Coproporphyrinogen I + 4 CO2 (R04972, EC 4.1.1.37). Catalysed by uroporphyrinogen decarboxylase: CPS0A_0947.
  Coproporphyrinogen III <=> Coproporphyrin III. Coproporphyrinogen III + 3 Oxygen <=> Coproporphyrin III + 3 Hydrogen peroxide (R04178, EC 1.3.3.15). Catalysed by protoporphyrinogen/coproporphyrinogen III oxidase: hemG.
  3-Phospho-D-glycerate <=> 3-Phospho-D-glyceroyl phosphate. ATP + 3-Phospho-D-glycerate <=> ADP + 3-Phospho-D-glyceroyl phosphate (R01512, EC 2.7.2.3). Catalysed by phosphoglycerate kinase: CPS0A_0075.
  2-Phospho-D-glycerate <=> Phosphoenolpyruvate. 2-Phospho-D-glycerate <=> Phosphoenolpyruvate + H2O (R00658, EC 4.2.1.11). Catalysed by enolase 1/2/3: eno (CPS0A_1043).
  2-Phospho-D-glycerate <=> 3-Phospho-D-glycerate (R01518, EC 5.4.2.11). Catalysed by 2,3-bisphosphoglycerate-dependent phosphoglycerate mutase: CPS0A_0980.
  CDP-diacylglycerol <=> Phosphatidylserine. CDP-diacylglycerol + L-Serine <=> CMP + Phosphatidylserine (R01800, EC 2.7.8.8). Catalysed by CDP-diacylglycerol---serine O-phosphatidyltransferase: CPS0A_0845.
  Phosphatidylserine <=> Phosphatidylethanolamine. Phosphatidylserine <=> Phosphatidylethanolamine + CO2 (R02055, EC 4.1.1.65). Catalysed by phosphatidylserine decarboxylase: psd (CPS0A_1006).
  Phosphatidate <=> CDP-diacylglycerol. CTP + Phosphatidate <=> Diphosphate + CDP-diacylglycerol (R01799, EC 2.7.7.41). Catalysed by phosphatidate cytidylyltransferase: CPS0A_0203.
  Phosphatidate <=> 1-Acyl-sn-glycerol 3-phosphate. Phosphatidate + CoA <=> 1-Acyl-sn-glycerol 3-phosphate + Acyl-CoA (R02241, EC 2.3.1.51). Catalysed by 1-acyl-sn-glycerol-3-phosphate acyltransferase: CPS0A_0201, CPS0A_0914.
  ADP <=> ATP. ATP + NDP <=> ADP + Nucleoside triphosphate (R00331, EC 2.7.4.6). Catalysed by nucleoside-diphosphate kinase: CPS0A_0139.
  sn-Glycerol 3-phosphate <=> Glycerone phosphate. sn-Glycerol 3-phosphate + NAD+ <=> Glycerone phosphate + NADH + H+ (R00842, EC 1.1.1.94). Catalysed by glycerol-3-phosphate dehydrogenase (NAD(P)+): CPS0A_0988.
  sn-Glycerol 3-phosphate <=> Glycerone phosphate. sn-Glycerol 3-phosphate + NADP+ <=> Glycerone phosphate + NADPH + H+ (R00844, EC 1.1.1.94). Catalysed by glycerol-3-phosphate dehydrogenase (NAD(P)+): CPS0A_0988.
  D-Ribulose 5-phosphate <=> D-Xylulose 5-phosphate (R01529, EC 5.1.3.1). Catalysed by ribulose-phosphate 3-epimerase: rpe (CPS0A_0603).
  2-Polyprenyl-6-methoxy-1,4-benzoquinone <=> 2-Polyprenyl-3-methyl-6-methoxy-1,4-benzoquinone. 2-Polyprenyl-6-methoxy-1,4-benzoquinone + S-Adenosyl-L-methionine <=> 2-Polyprenyl-3-methyl-6-methoxy-1,4-benzoquinone + S-Adenosyl-L-homocysteine (R08774). Catalysed by demethylmenaquinone methyltransferase / 2-methoxy-6-polyprenyl-1,4-benzoquinol methylase: CPS0A_0260.
  D-Fructose 6-phosphate <=> D-Fructose 1,6-bisphosphate. ATP + D-Fructose 6-phosphate <=> ADP + D-Fructose 1,6-bisphosphate (R00756, EC 2.7.1.11). Catalysed by 6-phosphofructokinase 1: CPS0A_0658.
  D-Fructose 1,6-bisphosphate <=> Glycerone phosphate + D-Glyceraldehyde 3-phosphate (R01068, EC 4.1.2.13). Catalysed by fructose-bisphosphate aldolase, class I: CPS0A_0547.
  D-Glyceraldehyde 3-phosphate <=> Glycerone phosphate (R01015, EC 5.3.1.1). Catalysed by triosephosphate isomerase (TIM): tpiA (CPS0A_0346).
  D-Glyceraldehyde 3-phosphate <=> 3-Phospho-D-glyceroyl phosphate. D-Glyceraldehyde 3-phosphate + Orthophosphate + NAD+ <=> 3-Phospho-D-glyceroyl phosphate + NADH + H+ (R01061, EC 1.2.1.12). Catalysed by glyceraldehyde 3-phosphate dehydrogenase (phosphorylating): gap (CPS0A_0133).
  D-Glyceraldehyde 3-phosphate + D-Fructose 6-phosphate <=> D-Erythrose 4-phosphate + D-Xylulose 5-phosphate. D-Fructose 6-phosphate + D-Glyceraldehyde 3-phosphate <=> D-Erythrose 4-phosphate + D-Xylulose 5-phosphate (R01067, EC 2.2.1.1). Catalysed by transketolase: tkt (CPS0A_0944).
  D-Glyceraldehyde 3-phosphate + Sedoheptulose 7-phosphate <=> D-Xylulose 5-phosphate + D-Ribose 5-phosphate. Sedoheptulose 7-phosphate + D-Glyceraldehyde 3-phosphate <=> D-Ribose 5-phosphate + D-Xylulose 5-phosphate (R01641, EC 2.2.1.1). Catalysed by transketolase: tkt.
  D-Ribose 5-phosphate <=> D-Ribulose 5-phosphate (R01056, EC 5.3.1.6). Catalysed by ribose 5-phosphate isomerase A: rpiA (CPS0A_0693).
  D-Glyceraldehyde 3-phosphate + Sedoheptulose 7-phosphate <=> D-Erythrose 4-phosphate + D-Fructose 6-phosphate. Sedoheptulose 7-phosphate + D-Glyceraldehyde 3-phosphate <=> D-Erythrose 4-phosphate + D-Fructose 6-phosphate (R08575, EC 2.2.1.2). Catalysed by transaldolase: tal (CPS0A_0750).
  D-Fructose 6-phosphate <=> D-Fructose 1,6-bisphosphate. Diphosphate + D-Fructose 6-phosphate <=> Orthophosphate + D-Fructose 1,6-bisphosphate (R00764, EC 2.7.1.90). Catalysed by diphosphate-dependent phosphofructokinase: CPS0A_0660.
  2-Oxoadipate <=> Glutaryl-CoA. 2-Oxoadipate + CoA + NAD+ <=> Glutaryl-CoA + CO2 + NADH + H+ (R01933, EC 1.2.1.-). Catalysed by dihydrolipoyl dehydrogenase: lpdA; 2-oxoglutarate dehydrogenase E2 component (dihydrolipoamide succinyltransferase): CPS0A_0250, sucB.
  L-Arginine <=> Agmatine. L-Arginine <=> Agmatine + CO2 (R00566, EC 4.1.1.19). Catalysed by arginine decarboxylase: CPS0A_0793.
  (S)-Malate <=> Fumarate. (S)-Malate <=> Fumarate + H2O (R01082, EC 4.2.1.2). Catalysed by fumarate hydratase, class II: fumC (CPS0A_0812).
  alpha-D-Glucose 6-phosphate <=> beta-D-Glucose 6-phosphate (R02739, EC 5.3.1.9). Catalysed by glucose-6-phosphate isomerase: CPS0A_0799.
  beta-D-Glucose 6-phosphate <=> D-Glucono-1,5-lactone 6-phosphate. beta-D-Glucose 6-phosphate + NADP+ <=> D-Glucono-1,5-lactone 6-phosphate + NADPH + H+ (R02736, EC 1.1.1.363, 1.1.1.49). Catalysed by glucose-6-phosphate 1-dehydrogenase: zwf (CPS0A_0591).
  D-Glucono-1,5-lactone 6-phosphate <=> 6-Phospho-D-gluconate. D-Glucono-1,5-lactone 6-phosphate + H2O <=> 6-Phospho-D-gluconate (R02035, EC 3.1.1.31). Catalysed by 6-phosphogluconolactonase: pgl (CPS0A_0590).
  6-Phospho-D-gluconate <=> D-Ribulose 5-phosphate. 6-Phospho-D-gluconate + NADP+ <=> D-Ribulose 5-phosphate + CO2 + NADPH + H+ (R01528, EC 1.1.1.44). Catalysed by 6-phosphogluconate dehydrogenase: gnd (CPS0A_0478).
  6-Phospho-D-gluconate <=> D-Ribulose 5-phosphate. 6-Phospho-D-gluconate + NAD+ <=> D-Ribulose 5-phosphate + CO2 + NADH + H+ (R10221, EC 1.1.1.343). Catalysed by 6-phosphogluconate dehydrogenase: gnd.
  beta-D-Glucose 6-phosphate <=> D-Glucono-1,5-lactone 6-phosphate. beta-D-Glucose 6-phosphate + NAD+ <=> D-Glucono-1,5-lactone 6-phosphate + NADH + H+ (R10907, EC 1.1.1.363). Catalysed by glucose-6-phosphate 1-dehydrogenase: zwf.
  alpha-D-Glucose 6-phosphate <=> beta-D-Fructose 6-phosphate (R02740, EC 5.3.1.9). Catalysed by glucose-6-phosphate isomerase: CPS0A_0799.
  alpha-D-Glucose 6-phosphate <=> D-Fructose 6-phosphate (R13199, EC 5.3.1.9). Catalysed by glucose-6-phosphate isomerase: CPS0A_0799.
  D-Glucose 6-phosphate <=> D-Fructose 6-phosphate (R00771, EC 5.3.1.9). Catalysed by glucose-6-phosphate isomerase: CPS0A_0799.
  Starch <=> D-Glucose 1-phosphate. Starch + Orthophosphate <=> Amylose + D-Glucose 1-phosphate (R02111, EC 2.4.1.1). Catalysed by glycogen phosphorylase: glgP (CPS0A_0522); 4-alpha-glucanotransferase: malQ (CPS0A_0502).
  Succinate <=> Succinyl-CoA. ATP + Succinate + CoA <=> ADP + Orthophosphate + Succinyl-CoA (R00405, EC 6.2.1.5). Catalysed by succinyl-CoA synthetase alpha subunit: sucD (CPS0A_0850); succinyl-CoA synthetase beta subunit: sucC (CPS0A_0851).
  Succinate <=> Fumarate. Quinone + Succinate <=> Hydroquinone + Fumarate (R02164, EC 1.3.5.1). Catalysed by succinate dehydrogenase flavoprotein subunit: sdhA (CPS0A_1049); succinate dehydrogenase iron-sulfur subunit: CPS0A_1048; succinate dehydrogenase cytochrome b subunit: CPS0A_1050.
  Fe-coproporphyrin III <=> Coproporphyrin III. Fe-coproporphyrin III + 2 H+ <=> Coproporphyrin III + Fe2+ (R11329, EC 4.99.1.9). Catalysed by protoporphyrin/coproporphyrin ferrochelatase: hemH.
  Aminofructose 6-phosphate <=> Iminoerythrose 4-phosphate. Aminofructose 6-phosphate + D-Ribose 5-phosphate <=> Iminoerythrose 4-phosphate + Sedoheptulose 7-phosphate (R06590, EC 2.2.1.1). Catalysed by transketolase: tkt.
  AMP <=> ADP. ATP + AMP <=> 2 ADP (R00127, EC 2.7.4.3). Catalysed by adenylate kinase: CPS0A_0586, CPS0A_1103.
  IMP <=> Xanthosine 5'-phosphate. IMP + NAD+ + H2O <=> Xanthosine 5'-phosphate + NADH + H+ (R01130, EC 1.1.1.205). Catalysed by IMP dehydrogenase: CPS0A_0622.
  Xanthosine 5'-phosphate <=> Xanthosine. Xanthosine 5'-phosphate + H2O <=> Xanthosine + Orthophosphate (R02719, EC 3.1.3.5). Catalysed by 5'/3'-nucleotidase: surE (CPS0A_0570).
  L-Leucine <=> 4-Methyl-2-oxopentanoate. L-Leucine + H2O + NAD+ <=> 4-Methyl-2-oxopentanoate + Ammonia + NADH + H+ (R01088, EC 1.4.1.9). Catalysed by leucine dehydrogenase: CPS0A_0916.
  Apo-[acyl-carrier protein] <=> Acyl-carrier protein. CoA + Apo-[acyl-carrier protein] <=> Adenosine 3',5'-bisphosphate + Acyl-carrier protein (R01625, EC 2.7.8.7). Catalysed by holo-[acyl-carrier protein] synthase: CPS0A_0515.
  2-Octaprenyl-6-methoxy-1,4-benzoquinone <=> 2-Octaprenyl-3-methyl-6-methoxy-1,4-benzoquinone. 2-Octaprenyl-6-methoxy-1,4-benzoquinone + S-Adenosyl-L-methionine <=> 2-Octaprenyl-3-methyl-6-methoxy-1,4-benzoquinone + S-Adenosyl-L-homocysteine (R04990). Catalysed by demethylmenaquinone methyltransferase / 2-methoxy-6-polyprenyl-1,4-benzoquinol methylase: CPS0A_0260.
  (S)-3-Methyl-2-oxopentanoic acid + Enzyme N6-(lipoyl)lysine <=> [Dihydrolipoyllysine-residue (2-methylpropanoyl)transferase] S-(2-methylbutanoyl)dihydrolipoyllysine + CO2 (R04225, EC 1.2.4.4). Catalysed by 2-oxoisovalerate dehydrogenase E1 component: CPS0A_0363.
  Enzyme N6-(dihydrolipoyl)lysine + NAD+ <=> Enzyme N6-(lipoyl)lysine + NADH + H+ (R07618, EC 1.8.1.4). Catalysed by dihydrolipoyl dehydrogenase: lpdA.

Other genes on the map
  plsX (CPS0A_0876): putative glycerol-3-phosphate acyltransferase [K03621; EC 2.3.1.274]

The pathway described above: Biosynthesis of secondary metabolites - Chlamydia psittaci 01DC11
KEGG pathway chs01110
Class: Pathway map

Modules complete in this genome
  Shikimate pathway, phosphoenolpyruvate + erythrose-4P => chorismate (M00022)
  Heme biosynthesis, plants and bacteria, glutamate => heme (M00121)

Related pathways
  Glycolysis / Gluconeogenesis; Citrate cycle (TCA cycle); Pentose phosphate pathway; Ubiquinone and other terpenoid-quinone biosynthesis; Purine metabolism; Alanine, aspartate and glutamate metabolism; Glycine, serine and threonine metabolism; Monobactam biosynthesis; Cysteine and methionine metabolism; Valine, leucine and isoleucine degradation; Valine, leucine and isoleucine biosynthesis; Lysine biosynthesis; Phenylalanine, tyrosine and tryptophan biosynthesis; Starch and sucrose metabolism; Glycerophospholipid metabolism; Glyoxylate and dicarboxylate metabolism; Riboflavin metabolism; Pantothenate and CoA biosynthesis; Porphyrin metabolism; Terpenoid backbone biosynthesis
